Pathway: Sphingolipid metabolism - Actinobacillus pleuropneumoniae JL03 (serotype 3)
KEGG pathway apj00600
Organism: Actinobacillus pleuropneumoniae JL03 (serotype 3) (Prokaryotes > Bacteria > other Gammaproteobacteria > Actinobacillus)
Derived from the reference map by orthology, which does not show that the pathway is active here.
Class: Metabolism > Lipid metabolism

[Reactions]
- Lactosylceramide => Glucosylceramide. Lactosylceramide + H2O <=> Glucosylceramide + D-Galactose (R03355, EC 3.2.1.23). Catalysed by beta-galactosidase: lacZ (APJL_1014).
- Gangliotriaosylceramide-II3 sulfate => Lactosylceramide sulfate. Gangliotriaosylceramide-II3 sulfate + H2O <=> Lactosylceramide sulfate + N-Acetyl-D-galactosamine (R12963, EC 3.2.1.52). Catalysed by hexosaminidase: dspB (APJL_1110).
- Globoside => alpha-D-Galactosyl-(1->4)-beta-D-galactosyl-(1->4)-beta-D-glucosyl-(1<->1)-ceramide. alpha-D-Galactosyl-(1->4)-beta-D-galactosyl-(1->4)-beta-D-glucosyl-(1<->1)-ceramide + N-Acetyl-D-galactosamine <=> Globoside + H2O (R04184, EC 3.2.1.52). Catalysed by hexosaminidase: dspB.
- N-Acetyl-D-galactosaminyl-(N-acetylneuraminyl)-D-galactosyl-D-glucosylceramide => GM3. N-Acetyl-D-galactosaminyl-(N-acetylneuraminyl)-D-galactosyl-D-glucosylceramide + H2O <=> GM3 + N-Acetyl-D-galactosamine (R04586, EC 3.2.1.52). Catalysed by hexosaminidase: dspB.
- GA2 => Lactosylceramide. GA2 + H2O <=> Lactosylceramide + N-Acetyl-D-galactosamine (R03492, EC 3.2.1.52). Catalysed by hexosaminidase: dspB.
